Cardiolipin Biosynthesis CL(8:0/14:0/i-14:0/i-24:0) (SMP0230392)

Organism: Homo sapiens
Category: Metabolite Pathway / Metabolic

Description
Cardiolipin (CL) is an important component of the inner mitochondrial membrane where it constitutes about 20% of the total lipid composition. It is essential for the optimal function of numerous enzymes that are involved in mitochondrial energy metabolism (Wikipedia). Cardiolipin biosynthesis occurs mainly in the mitochondria, but there also exists an alternative synthesis route for CDP-diacylglycerol that takes place in the endoplasmic reticulum. This second route may supplement this pathway. All membrane-localized enzymes are coloured dark green in the image. First, dihydroxyacetone phosphate (or glycerone phosphate) from glycolysis is used by the cytosolic enzyme glycerol-3-phosphate dehydrogenase [NAD(+)] to synthesize sn-glycerol 3-phosphate. Second, the mitochondrial outer membrane enzyme glycerol-3-phosphate acyltransferase esterifies an acyl-group to the sn-1 position of sn-glycerol 3-phosphate to form 1-acyl-sn-glycerol 3-phosphate (lysophosphatidic acid or LPA). Third, the enzyme 1-acyl-sn-glycerol-3-phosphate acyltransferase converts LPA into phosphatidic acid (PA or 1,2-diacyl-sn-glycerol 3-phosphate) by esterifying an acyl-group to the sn-2 position of the glycerol backbone. PA is then transferred to the inner mitochondrial membrane to continue cardiolipin synthesis. Fourth, magnesium-dependent phosphatidate cytidylyltransferase catalyzes the conversion of PA into CDP-diacylglycerol. Fifth, CDP-diacylglycerol--glycerol-3-phosphate 3-phosphatidyltransferase synthesizes phosphatidylglycerophosphate (PGP). Sixth, phosphatidylglycerophosphatase and protein-tyrosine phosphatase dephosphorylates PGP to form phosphatidylglycerol (PG). Last, cardiolipin synthase catalyzes the synthesis of cardiolipin by transferring a phosphatidyl group from a second CDP-diacylglycerol to PG. It requires a divalent metal cation cofactor.

Reactions among these elements
1. Dihydroxyacetone phosphate + NADH => Glycerol 3-phosphate + NAD; catalysed by Glycerol-3-phosphate dehydrogenase [NAD(+)], cytoplasmic (GPD1)
2. Octanoyl-CoA + Glycerol 3-phosphate => Coenzyme A + LysoPA(8:0/0:0); catalysed by Glycerol-3-phosphate acyltransferase (GPAM)
3. LysoPA(8:0/0:0) + Tetradecanoyl-CoA  => Coenzyme A + PA(8:0/14:0); catalysed by 1-Acyl-sn-glycerol-3-phosphate acyltransferase epsilon

Proteins
Glycerol-3-phosphate dehydrogenase [NAD(+)], cytoplasmic (GPD1, P21695); 1-Acyl-sn-glycerol-3-phosphate acyltransferase epsilon (AGPAT5, Q9NUQ2); Phosphatidate cytidylyltransferase 2 (CDS2, O95674); CDP-diacylglycerol--glycerol-3-phosphate 3-phosphatidyltransferase, mitochondrial (PGS1, Q32NB8); Phosphatidylglycerophosphatase and protein-tyrosine phosphatase 1 (PTPMT1, Q8WUK0); Cardiolipin synthase (CRLS1, Q9UJA2); Glycerol-3-phosphate acyltransferase

Genes in the diagram
GPAM

Metabolites
CDP-DG(i-14:0/i-24:0); Coenzyme A; Cytidine monophosphate; Cytidine triphosphate; Dihydroxyacetone phosphate; Glycerol 3-phosphate; Hydrogen Ion; LysoPA(8:0/0:0); NAD; NADH; Octanoyl-CoA; PA(8:0/14:0); PG(16:0/16:0); Phosphate; Pyrophosphate; Tetradecanoyl-CoA ; Water

References
PMID 16678169, PMID 21173190, PMID 22409430, PMID 18238778, PMID 16460752, PMID 24549054, PMID 7772607, PMID 14702039, PMID 17974005